Metabolic pathways - Serratia plymuthica 4Rx13 (part 6 of 10)
KEGG pathway srl01100
Organism: Serratia plymuthica 4Rx13 (Prokaryotes > Bacteria > Enterobacteria > Serratia)
Genes are placed on KEGG's reference pathway by orthology. The organism may not use every step.

[Pimeloyl-ACP biosynthesis, BioC-BioH pathway, malonyl-ACP => pimeloyl-ACP (module M00572, partly present)]
(10) Pimeloyl-[acyl-carrier protein] methyl ester <=> Pimeloyl-[acyl-carrier protein]. Pimeloyl-[acyl-carrier protein] methyl ester + H2O <=> Pimeloyl-[acyl-carrier protein] + Methanol (R09725, EC 3.1.1.85). Catalysed by pimeloyl-[acyl-carrier protein] methyl ester esterase: bioH (SOD_c44270).

[Methylcitrate cycle (module M00982, partly present)]
(1) Oxaloacetate + Propanoyl-CoA <=> 2-Methylcitrate. Reaction R00931. No gene is listed for this step.
(2) 2-Methylcitrate <=> 2-Methyl-trans-aconitate. Reaction R11263. No gene is listed for this step.
(3) 2-Methyl-trans-aconitate <=> (Z)-But-2-ene-1,2,3-tricarboxylate. Reaction R11264. No gene is listed for this step.
(4) (Z)-But-2-ene-1,2,3-tricarboxylate <=> (2S,3R)-3-Hydroxybutane-1,2,3-tricarboxylate. (2S,3R)-3-Hydroxybutane-1,2,3-tricarboxylate <=> (Z)-But-2-ene-1,2,3-tricarboxylate + H2O (R04425, EC 4.2.1.99). Catalysed by aconitate hydratase 2 / 2-methylisocitrate dehydratase: acnB; aconitate hydratase A / 2-methylisocitrate dehydratase: acnA.
(5) (2S,3R)-3-Hydroxybutane-1,2,3-tricarboxylate <=> Succinate. (2S,3R)-3-Hydroxybutane-1,2,3-tricarboxylate <=> Pyruvate + Succinate (R00409, EC 4.1.3.30). Catalysed by isocitrate/methylisocitrate lyase: aceA.
(6) Succinate <=> Fumarate. Reaction R02164 (sdhA, sdhB, sdhC, sdhD, frdA, frdB, frdC, frdD), as in step 8 of module M00009.
(7) Fumarate <=> (S)-Malate. Reaction R01082 (fumA, fumC), as in step 9 of module M00009.
(8) (S)-Malate <=> Oxaloacetate. Reaction R00342 (mdh), as in step 10 of module M00009. Alternatively: Reaction R00361 (mqo), as in step 10 of module M00009.

[Purine degradation, xanthine => urea (module M00546, partly present)]
(1) Xanthine <=> Urate. Reaction R02103 (xdhB, xdhA1), as in step 7 of module M00958.
(2) Urate <=> 5-Hydroxyisourate. Urate + NADH + H+ + Oxygen <=> 5-Hydroxyisourate + NAD+ + H2O (R09514, EC 1.14.13.113). Catalysed by FAD-dependent urate hydroxylase: hpxO (SOD_c21490).
(3) 5-Hydroxyisourate <=> 5-Hydroxy-2-oxo-4-ureido-2,5-dihydro-1H-imidazole-5-carboxylate. 5-Hydroxyisourate + H2O <=> 5-Hydroxy-2-oxo-4-ureido-2,5-dihydro-1H-imidazole-5-carboxylate (R06601, EC 3.5.2.17). Catalysed by 5-hydroxyisourate hydrolase: hiuH (SOD_c07930).
(4) 5-Hydroxy-2-oxo-4-ureido-2,5-dihydro-1H-imidazole-5-carboxylate <=> (S)-Allantoin. 5-Hydroxy-2-oxo-4-ureido-2,5-dihydro-1H-imidazole-5-carboxylate <=> (S)-Allantoin + CO2 (R06604, EC 4.1.1.97). Catalysed by 2-oxo-4-hydroxy-4-carboxy-5-ureidoimidazoline decarboxylase: SOD_c07920.
(5) (S)-Allantoin <=> Allantoate. (S)-Allantoin + H2O <=> Allantoate (R02425, EC 3.5.2.5). Catalysed by allantoinase: SOD_c07730.
(6) Allantoate <=> Urea. Reaction R02422. No gene is listed for this step.

[Homoprotocatechuate degradation, homoprotocatechuate => 2-oxohept-3-enedioate (module M00533, partly present)]
(1) 3,4-Dihydroxyphenylacetate <=> 2-Hydroxy-5-carboxymethylmuconate semialdehyde. Reaction R03303. No gene is listed for this step.
(2) 2-Hydroxy-5-carboxymethylmuconate semialdehyde <=> 5-Carboxymethyl-2-hydroxymuconate. 2-Hydroxy-5-carboxymethylmuconate semialdehyde + NAD+ + H2O <=> 5-Carboxymethyl-2-hydroxymuconate + NADH + H+ (R04418, EC 1.2.1.60). Catalysed by 5-carboxymethyl-2-hydroxymuconic-semialdehyde dehydrogenase: hpcC (SOD_c04950).
(3) 5-Carboxymethyl-2-hydroxymuconate <=> 5-Carboxy-2-oxohept-3-enedioate (R04379, EC 5.3.3.10). Catalysed by 5-carboxymethyl-2-hydroxymuconate isomerase: hpcD (SOD_c04970).
(4) 5-Carboxy-2-oxohept-3-enedioate <=> 2-Hydroxyhepta-2,4-dienedioate. 5-Carboxy-2-oxohept-3-enedioate <=> 2-Hydroxyhepta-2,4-dienedioate + CO2 (R04380, EC 4.1.1.68). Catalysed by 5-oxopent-3-ene-1,2,5-tricarboxylate decarboxylase / 2-hydroxyhepta-2,4-diene-1,7-dioate isomerase: hpaG1 (SOD_c04930), hpaG (SOD_c04940).
(5) 2-Hydroxyhepta-2,4-dienedioate <=> 2-Oxohept-3-enedioate. 2-Oxohept-3-enedioate <=> 2-Hydroxyhepta-2,4-dienedioate (R04134, EC 5.3.3.-). Catalysed by 5-oxopent-3-ene-1,2,5-tricarboxylate decarboxylase / 2-hydroxyhepta-2,4-diene-1,7-dioate isomerase: hpaG1, hpaG.

[Ascorbate degradation, ascorbate => D-xylulose-5P (module M00550, partly present)]
(1) Ascorbate <=> L-Ascorbate 6-phosphate. Protein N(pi)-phospho-L-histidine + Ascorbate <=> Protein histidine + L-Ascorbate 6-phosphate (R07671, EC 2.7.1.194). Catalysed by ascorbate PTS system EIIA or EIIAB component: ulaC (SOD_c20830); ascorbate PTS system EIIB component: SOD_c20870; ascorbate PTS system EIIC component: ulaA (SOD_c20860).
(2) L-Ascorbate 6-phosphate <=> 3-Dehydro-L-gulonate 6-phosphate. Reaction R07677. No gene is listed for this step.
(3) 3-Dehydro-L-gulonate 6-phosphate <=> L-Xylulose 5-phosphate. 3-Dehydro-L-gulonate 6-phosphate + H+ <=> L-Xylulose 5-phosphate + CO2 (R07125, EC 4.1.1.85). Catalysed by 3-dehydro-L-gulonate-6-phosphate decarboxylase: sgbH (SOD_c38970).
(4) L-Xylulose 5-phosphate <=> L-Ribulose 5-phosphate. L-Ribulose 5-phosphate <=> L-Xylulose 5-phosphate (R03244, EC 5.1.3.22). Catalysed by L-ribulose-5-phosphate 3-epimerase: sgbU (SOD_c38980).
(5) L-Ribulose 5-phosphate <=> D-Xylulose 5-phosphate (R05850, EC 5.1.3.4). Catalysed by L-ribulose-5-phosphate 4-epimerase: araD (SOD_c24970), sgbE (SOD_c38990).

[Galacturonate degradation, bacteria, galacturonate => pyruvate + glyceraldehyde-3P (module M00631, partly present)]
(1) D-Galacturonate <=> D-Tagaturonate (R01983, EC 5.3.1.12). Catalysed by glucuronate isomerase: uxaC.
(2) D-Tagaturonate <=> D-Altronate. Reaction R02555. No gene is listed for this step.
(3) D-Altronate <=> 2-Dehydro-3-deoxy-D-gluconate. D-Altronate <=> 2-Dehydro-3-deoxy-D-gluconate + H2O (R01540, EC 4.2.1.7). Catalysed by altronate hydrolase: uxaA (SOD_c41280).
(4) 2-Dehydro-3-deoxy-D-gluconate <=> 2-Dehydro-3-deoxy-6-phospho-D-gluconate. Reaction R01541 (kdgK1, kdgK), as in step 4 of module M00061.
(5) 2-Dehydro-3-deoxy-6-phospho-D-gluconate <=> Pyruvate + D-Glyceraldehyde 3-phosphate. Reaction R05605 (eda1, eda), as in step 5 of module M00061.

[Cysteine biosynthesis, methionine => cysteine (module M00609, partly present)]
(1) L-Methionine <=> S-Adenosyl-L-methionine. Reaction R00177 (metK), as in step 1 of module M00034.
(2) S-Adenosyl-L-methionine <=> S-Adenosyl-L-homocysteine. Reaction R10404. No gene is listed for this step.
(3) S-Adenosyl-L-homocysteine <=> S-Ribosyl-L-homocysteine. S-Adenosyl-L-homocysteine + H2O <=> S-Ribosyl-L-homocysteine + Adenine (R00194, EC 3.2.2.9). Catalysed by adenosylhomocysteine nucleosidase: mtnN, SOD_c15070.
(4) S-Ribosyl-L-homocysteine <=> L-Homocysteine. S-Ribosyl-L-homocysteine <=> (S)-4,5-Dihydroxypentane-2,3-dione + L-Homocysteine (R01291, EC 4.4.1.21). Catalysed by S-ribosylhomocysteine lyase: luxS (SOD_c07190).
(5) L-Homocysteine <=> L-Cystathionine. Reaction R10305. No gene is listed for this step.
(6) L-Cystathionine <=> L-Cysteine. L-Cystathionine + H2O <=> L-Cysteine + Ammonia + 2-Oxobutanoate (R01001, EC 4.4.1.1). Catalysed by cystathionine gamma-lyase: metC1 (SOD_c14970).

[GABA (gamma-Aminobutyrate) shunt (module M00027, partly present)]
(1) L-Glutamate <=> 4-Aminobutanoate. Reaction R00261. No gene is listed for this step.
(2) 4-Aminobutanoate <=> Succinate semialdehyde. 4-Aminobutanoate + 2-Oxoglutarate <=> Succinate semialdehyde + L-Glutamate (R01648, EC 2.6.1.19). Catalysed by 4-aminobutyrate aminotransferase: puuE (SOD_c41140).
(3) Succinate semialdehyde <=> Succinate. Succinate semialdehyde + NAD+ + H2O <=> Succinate + NADH + H+ (R00713, EC 1.2.1.16). Catalysed by succinate-semialdehyde dehydrogenase / glutarate-semialdehyde dehydrogenase: ssdA (SOD_c12470), araE (SOD_c24050), gabD1 (SOD_c28970), gabD (SOD_c41130). Alternatively: Succinate semialdehyde + NADP+ + H2O <=> Succinate + NADPH + H+ (R00714, EC 1.2.1.16, 1.2.1.79). Catalysed by succinate-semialdehyde dehydrogenase / glutarate-semialdehyde dehydrogenase: ssdA, araE, gabD1, gabD.

[C1-unit interconversion, prokaryotes (module M00140, partly present)]
(1) Tetrahydrofolate <=> 5,10-Methylenetetrahydrofolate. 5,10-Methylenetetrahydrofolate + Glycine + H2O <=> Tetrahydrofolate + L-Serine (R00945, EC 2.1.2.1). Catalysed by glycine hydroxymethyltransferase: glyA (SOD_c35670).
(2) 5,10-Methylenetetrahydrofolate <=> 5,10-Methenyltetrahydrofolate. 5,10-Methylenetetrahydrofolate + NADP+ <=> 5,10-Methenyltetrahydrofolate + NADPH (R01220, EC 1.5.1.5). Catalysed by methylenetetrahydrofolate dehydrogenase (NADP+) / methenyltetrahydrofolate cyclohydrolase: folD (SOD_c10000).
(3) 5,10-Methenyltetrahydrofolate <=> 10-Formyltetrahydrofolate. 5,10-Methenyltetrahydrofolate + H2O <=> 10-Formyltetrahydrofolate + H+ (R01655, EC 3.5.4.9). Catalysed by methylenetetrahydrofolate dehydrogenase (NADP+) / methenyltetrahydrofolate cyclohydrolase: folD.
(4) 10-Formyltetrahydrofolate <=> Tetrahydrofolate. Reaction R00943. No gene is listed for this step.

[Isoleucine biosynthesis, pyruvate => 2-oxobutanoate (module M00535, partly present)]
(1) Pyruvate <=> (R)-2-Methylmalate. Reaction R07399. No gene is listed for this step.
(2) (R)-2-Methylmalate <=> 2-Methylmaleate. (R)-2-Methylmalate <=> 2-Methylmaleate + H2O (R03896, EC 4.2.1.35). Catalysed by 3-isopropylmalate/(R)-2-methylmalate dehydratase large subunit: leuC; 3-isopropylmalate/(R)-2-methylmalate dehydratase small subunit: leuD.
(3) 2-Methylmaleate <=> D-erythro-3-Methylmalate. 2-Methylmaleate + H2O <=> D-erythro-3-Methylmalate (R03898, EC 4.2.1.35). Catalysed by 3-isopropylmalate/(R)-2-methylmalate dehydratase large subunit: leuC; 3-isopropylmalate/(R)-2-methylmalate dehydratase small subunit: leuD.
(4) D-erythro-3-Methylmalate <=> 2-Oxobutanoate. 2-Oxobutanoate + CO2 + NADH + H+ <=> D-erythro-3-Methylmalate + NAD+ (R00994, EC 1.1.1.85). Catalysed by 3-isopropylmalate dehydrogenase: leuB.

[Melatonin biosynthesis, plants, tryptophan => serotonin => melatonin (module M00936, partly present)]
(1) L-Tryptophan <=> Tryptamine. L-Tryptophan <=> Tryptamine + CO2 (R00685, EC 4.1.1.105, 4.1.1.28). Catalysed by aromatic-L-amino-acid/L-tryptophan decarboxylase: ddc (SOD_c40120).
(2) Tryptamine <=> Serotonin. Reaction R12659. No gene is listed for this step.
(3) Serotonin <=> N-Acetylserotonin. Acetyl-CoA + Serotonin <=> CoA + N-Acetylserotonin (R02911, EC 2.3.1.87). Catalysed by aralkylamine N-acetyltransferase: SOD_c34120.
(4) N-Acetylserotonin <=> Melatonin. Reaction R03130. No gene is listed for this step.

[GDP-DDmanHep biosynthesis, sedoheptulose-7P => GDP-DDmanHep (module M01028, partly present)]
(1) Sedoheptulose 7-phosphate <=> D-glycero-alpha-D-manno-Heptose 7-phosphate (R09769, EC 5.3.1.28). Catalysed by D-sedoheptulose 7-phosphate isomerase: gmhA.
(2) D-glycero-alpha-D-manno-Heptose 7-phosphate <=> D-glycero-alpha-D-manno-Heptose 1,7-bisphosphate. Reaction R09770. No gene is listed for this step.
(3) D-glycero-alpha-D-manno-Heptose 1,7-bisphosphate <=> D-glycero-alpha-D-manno-Heptose 1-phosphate. D-glycero-alpha-D-manno-Heptose 1,7-bisphosphate + H2O <=> D-glycero-alpha-D-manno-Heptose 1-phosphate + Orthophosphate (R09771, EC 3.1.3.83). Catalysed by D-glycero-D-manno-heptose 1,7-bisphosphate phosphatase: gmhB.
(4) D-glycero-alpha-D-manno-Heptose 1-phosphate <=> GDP-D-glycero-alpha-D-manno-heptose. Reaction R09772. No gene is listed for this step.

[Further reactions]
* 3-Hydroxypropionyl-CoA <=> Propenoyl-CoA. 3-Hydroxypropionyl-CoA <=> Propenoyl-CoA + H2O (R03045, EC 4.2.1.17). Catalysed by enoyl-CoA hydratase: paaF; 3-hydroxyacyl-CoA dehydrogenase / enoyl-CoA hydratase / 3-hydroxybutyryl-CoA epimerase: fadJ; 3-hydroxyacyl-CoA dehydrogenase / enoyl-CoA hydratase / 3-hydroxybutyryl-CoA epimerase / enoyl-CoA isomerase: fadB.
* Propenoyl-CoA <=> Propanoyl-CoA. Propanoyl-CoA + NADP+ <=> Propenoyl-CoA + NADPH + H+ (R00919, EC 1.3.1.-). Catalysed by acrylyl-CoA reductase (NADPH): acuI (SOD_c42160).
* (S)-Methylmalonyl-CoA <=> (R)-Methylmalonyl-CoA. (R)-Methylmalonyl-CoA <=> (S)-Methylmalonyl-CoA (R02765, EC 5.1.99.1). Catalysed by methylmalonyl-CoA/ethylmalonyl-CoA epimerase: SOD_c23950.
* 2-Hydroxymuconate <=> gamma-Oxalocrotonate (R03966, EC 5.3.2.6). Catalysed by 4-oxalocrotonate tautomerase: SOD_c45530.
* Acetaldehyde <=> Acetyl-CoA. Acetaldehyde + CoA + NAD+ <=> Acetyl-CoA + NADH + H+ (R00228, EC 1.2.1.10). Catalysed by acetaldehyde dehydrogenase / alcohol dehydrogenase: adhE (SOD_c25450).
* 2-Hydroxy-5-methyl-cis,cis-muconate <=> 2-Oxo-5-methyl-cis-muconate (R05389, EC 5.3.2.6). Catalysed by 4-oxalocrotonate tautomerase: SOD_c45530.
* 3-Oxo-OPC8-CoA <=> OPC6-CoA. OPC6-CoA + Acetyl-CoA <=> CoA + 3-Oxo-OPC8-CoA (R07891, EC 2.3.1.16). Catalysed by acetyl-CoA acyltransferase: fadA, fadI.
* 3-Oxo-OPC6-CoA <=> OPC4-CoA. OPC4-CoA + Acetyl-CoA <=> CoA + 3-Oxo-OPC6-CoA (R07895, EC 2.3.1.16). Catalysed by acetyl-CoA acyltransferase: fadA, fadI.
* 3-Oxo-OPC4-CoA <=> (+)-7-Isojasmonic acid CoA. (+)-7-Isojasmonic acid CoA + Acetyl-CoA <=> CoA + 3-Oxo-OPC4-CoA (R07899, EC 2.3.1.16). Catalysed by acetyl-CoA acyltransferase: fadA, fadI.
* (2S)-Ethylmalonyl-CoA <=> (2R)-Ethylmalonyl-CoA (R09979, EC 5.1.99.1). Catalysed by methylmalonyl-CoA/ethylmalonyl-CoA epimerase: SOD_c23950.
* 2-Oxoglutarate <=> L-Glutamate. L-Glutamate + NADP+ + H2O <=> 2-Oxoglutarate + Ammonia + NADPH + H+ (R00248, EC 1.4.1.13, 1.4.1.3, 1.4.1.4). Catalysed by glutamate dehydrogenase (NAD(P)+): gdhA1 (SOD_c23160); glutamate dehydrogenase (NADP+): gdhA (SOD_c44920); glutamate synthase (NADPH) large chain: gltB (SOD_c41520); glutamate synthase (NADPH) small chain: gltD (SOD_c41530).
* trans-Anhydromevalonate 5-phosphate <=> Isopentenyl phosphate. trans-Anhydromevalonate 5-phosphate <=> Isopentenyl phosphate + CO2 (R12895, EC 4.1.1.126). Catalysed by flavin prenyltransferase: ubiX.
* 5-Oxopentanoate <=> Glutarate. 5-Oxopentanoate + NAD+ + H2O <=> Glutarate + NADH + H+ (R02401, EC 1.2.1.20). Catalysed by succinate-semialdehyde dehydrogenase / glutarate-semialdehyde dehydrogenase: ssdA, araE, gabD1, gabD.
* L-Lysine <=> D-Lysine (R00460, EC 5.1.1.10). Catalysed by amino-acid racemase: ygeA (SOD_c33240).
* Delta1-Piperideine-2-carboxylate <=> L-Pipecolate. L-Pipecolate + NADP+ <=> Delta1-Piperideine-2-carboxylate + NADPH + H+ (R02203, EC 1.5.1.21). Catalysed by delta1-piperideine-2-carboxylate reductase: SOD_c16610.
* 2-Oxoadipate <=> (R)-2-Hydroxyglutarate. 2-Oxoadipate + Oxygen <=> (R)-2-Hydroxyglutarate + CO2 (R13011, EC 1.13.11.93). Catalysed by 2-oxoadipate dioxygenase/decarboxylase: ydcJ (SOD_c15800).
* (R)-2-Hydroxyglutarate <=> 2-Oxoglutarate (R13036, EC 1.1.-.-). Catalysed by (R)-2-hydroxyglutarate dehydrogenase: ydiJ (SOD_c19900).
* Hydroxypyruvate <=> D-Glycerate. D-Glycerate + NAD+ <=> Hydroxypyruvate + NADH + H+ (R01388, EC 1.1.1.81). Catalysed by glyoxylate/hydroxypyruvate/2-ketogluconate reductase: ghrB (SOD_c00170); glyoxylate/hydroxypyruvate reductase: ghrA (SOD_c17650).
* D-Glycerate <=> 2-Phospho-D-glycerate. D-Glycerate + ATP <=> 2-Phospho-D-glycerate + ADP (R08572, EC 2.7.1.165). Catalysed by glycerate 2-kinase: garK (SOD_c06630).
* 2-Phosphoglycolate <=> Glycolate. 2-Phosphoglycolate + H2O <=> Glycolate + Orthophosphate (R01334, EC 3.1.3.18). Catalysed by phosphoglycolate phosphatase: SOD_c44000.
* Hydroxypyruvate <=> D-Glycerate. D-Glycerate + NADP+ <=> Hydroxypyruvate + NADPH + H+ (R01392, EC 1.1.1.79, 1.1.1.81). Catalysed by glyoxylate/hydroxypyruvate/2-ketogluconate reductase: ghrB; glyoxylate/hydroxypyruvate reductase: ghrA.
* Uridine <=> alpha-D-Ribose 1-phosphate. Uridine + Orthophosphate <=> Uracil + alpha-D-Ribose 1-phosphate (R01876, EC 2.4.2.2, 2.4.2.3). Catalysed by uridine phosphorylase: udp (SOD_c01960); purine/pyrimidine-nucleoside phosphorylase: SOD_c08770.
* D-Xylulose <=> D-Xylulose 5-phosphate. ATP + D-Xylulose <=> ADP + D-Xylulose 5-phosphate (R01639, EC 2.7.1.17). Catalysed by xylulokinase: xylB (SOD_c00570).
* Cob(II)yrinate a,c diamide <=> Adenosyl cobyrinate a,c diamide. 2 ATP + 2 Cob(II)yrinate a,c diamide + [Reduced NADPH---hemoprotein reductase] <=> 2 Triphosphate + 2 Adenosyl cobyrinate a,c diamide + [Oxidized NADPH---hemoprotein reductase] (R12184, EC 2.5.1.17). Catalysed by cob(I)alamin adenosyltransferase: btuR (SOD_c25120).
* trans-Cinnamate <=> cis-3-(3-Carboxyethenyl)-3,5-cyclohexadiene-1,2-diol. trans-Cinnamate + Oxygen + NADH + H+ <=> cis-3-(3-Carboxyethenyl)-3,5-cyclohexadiene-1,2-diol + NAD+ (R06783, EC 1.14.12.19). Catalysed by 3-phenylpropionate/trans-cinnamate dioxygenase ferredoxin reductase component: thcD (SOD_c39190).
* 2-Hydroxy-6-ketononatrienedioate <=> 2-Hydroxy-2,4-pentadienoate. 2-Hydroxy-6-ketononatrienedioate + H2O <=> 2-Hydroxy-2,4-pentadienoate + Fumarate (R06789, EC 3.7.1.14). Catalysed by 2-hydroxy-6-oxonona-2,4-dienedioate hydrolase: SOD_c17850.
* Tetracycline <=> Chlortetracycline. Tetracycline + FADH2 + Cl- + Oxygen + H+ <=> Chlortetracycline + FAD + 2 H2O (R11478, EC 1.14.19.49). Catalysed by tetracycline 7-halogenase / FADH2 O2-dependent halogenase: prnC.
* 3,4-Dihydroxy-L-phenylalanine <=> 4,5-seco-Dopa. 3,4-Dihydroxy-L-phenylalanine + Oxygen <=> 4,5-seco-Dopa (R08836, EC 1.13.11.-). Catalysed by 4,5-DOPA dioxygenase extradiol: ygiD (SOD_c40900).
* Coproporphyrin III <=> Fe-coproporphyrin III. Fe-coproporphyrin III + 2 H+ <=> Coproporphyrin III + Fe2+ (R11329, EC 4.99.1.9). Catalysed by protoporphyrin/coproporphyrin ferrochelatase: hemH.
* L-Tryptophan <=> L-Formylkynurenine. L-Tryptophan + Oxygen <=> L-Formylkynurenine (R00678, EC 1.13.11.11). Catalysed by tryptophan 2,3-dioxygenase: kynA (SOD_c28190).
* L-Leucine <=> 4-Methyl-2-oxopentanoate. L-Leucine + 2-Oxoglutarate <=> 4-Methyl-2-oxopentanoate + L-Glutamate (R01090, EC 2.6.1.42). Catalysed by branched-chain amino acid aminotransferase: ilvE.
* Oxaloacetate <=> L-Aspartate. L-Aspartate + 2-Oxoglutarate <=> Oxaloacetate + L-Glutamate (R00355, EC 2.6.1.1). Catalysed by aspartate aminotransferase: aspC1.
* Pyruvate <=> L-Alanine. L-Alanine + 2-Oxoglutarate <=> Pyruvate + L-Glutamate (R00258, EC 2.6.1.2). Catalysed by alanine-synthesizing transaminase: alaA (SOD_c32260).
* Glycine <=> 5-Aminolevulinate. Succinyl-CoA + Glycine <=> 5-Aminolevulinate + CoA + CO2 (R00830, EC 2.3.1.37). Catalysed by 5-aminolevulinate synthase: hemA1 (SOD_c16560).
* N-Acetyl-L-citrulline <=> L-Citrulline. N-Acetyl-L-citrulline + H2O <=> Acetate + L-Citrulline (R09107, EC 3.5.1.16). Catalysed by acetylornithine deacetylase: argE.
* Anthraniloyl-CoA <=> 2-Methylquinolin-4-ol. Anthraniloyl-CoA + 2 Malonyl-CoA <=> 2-Methylquinolin-4-ol + 3 CO2 + 3 CoA (R12049, EC 2.3.1.-). Catalysed by acyl carrier protein: SOD_c07460, SOD_c07470, acpP (SOD_c17340).
* Indoleglycerol phosphate <=> Indole. Indoleglycerol phosphate <=> Indole + D-Glyceraldehyde 3-phosphate (R02340, EC 4.2.1.20). Catalysed by tryptophan synthase alpha chain: trpA; tryptophan synthase beta chain: trpB.
* Acetate <=> Acetyl-CoA. ATP + Acetate + CoA <=> AMP + Diphosphate + Acetyl-CoA (R00235, EC 6.2.1.1). Catalysed by acetyl-CoA synthetase: acs (SOD_c02630).
* L-Gulonate <=> L-Gulono-1,4-lactone. L-Gulono-1,4-lactone + H2O <=> L-Gulonate (R02933, EC 3.1.1.17). Catalysed by gluconolactonase: gnl (SOD_c38920).
* CO2 <=> Formate. CO2 + Hydrogen <=> Formate (R12754, EC 1.17.98.5). Catalysed by formate dehydrogenase (hydrogenase) / hydrogen-dependent carbon dioxide reductase: fdhF (SOD_c40300).
* 5,10-Methylenetetrahydrofolate <=> 5-Methyltetrahydrofolate. 5-Methyltetrahydrofolate + NAD+ <=> 5,10-Methylenetetrahydrofolate + NADH + H+ (R07168, EC 1.5.1.54). Catalysed by methylenetetrahydrofolate reductase (NADH): metF (SOD_c45950).
* L-Lysine <=> Cadaverine. L-Lysine <=> Cadaverine + CO2 (R00462, EC 4.1.1.18). Catalysed by lysine decarboxylase: ldcC (SOD_c37380).
* 5-Aminopentanal <=> 5-Aminopentanoate. 5-Aminopentanal + NAD+ + H2O <=> 5-Aminopentanoate + NADH + H+ (R12215, EC 1.2.1.19). Catalysed by aminobutyraldehyde dehydrogenase: prr1 (SOD_c35710), prr (SOD_c35760).
* Phosphoenolpyruvate <=> 3-Phosphonopyruvate (R00661, EC 5.4.2.9). Catalysed by phosphoenolpyruvate phosphomutase: bcpB (SOD_c30090).
* 3-Phosphonopyruvate <=> Phosphonoacetaldehyde. 3-Phosphonopyruvate <=> Phosphonoacetaldehyde + CO2 (R04053, EC 4.1.1.82). Catalysed by phosphonopyruvate decarboxylase: bcpC (SOD_c30100).
* Thiamin monophosphate <=> Thiamine. Thiamin monophosphate + H2O <=> Thiamine + Orthophosphate (R02135, EC 3.1.3.1, 3.1.3.100). Catalysed by alkaline phosphatase: phoA1, phoA; ribosome biogenesis GTPase / thiamine phosphate phosphatase: rsgA (SOD_c02930).
* 3-Ureidopropionate <=> beta-Alanine. 3-Ureidopropionate + H2O <=> beta-Alanine + CO2 + Ammonia (R00905, EC 3.5.1.6). Catalysed by beta-ureidopropionase / N-carbamoyl-L-amino-acid hydrolase: amaB (SOD_c24190).
* (R)-3-Ureidoisobutyrate <=> (R)-3-Amino-2-methylpropanoate. (R)-3-Ureidoisobutyrate + H2O <=> (R)-3-Amino-2-methylpropanoate + CO2 + Ammonia (R04666, EC 3.5.1.6). Catalysed by beta-ureidopropionase / N-carbamoyl-L-amino-acid hydrolase: amaB.
* L-Threonine <=> 2-Oxobutanoate. L-Threonine <=> 2-Oxobutanoate + Ammonia (R00996, EC 4.3.1.19). Catalysed by threonine dehydratase: tdcB1 (SOD_c00070), SOD_c15090, ilvA (SOD_c45580).
* (Gal)1 (GlcNAc)2 (S)1 <=> (Gal)1 (GlcNAc)1 (S)1. G13074 + H2O <=> G01391 + N-Acetyl-D-glucosamine (R07809, EC 3.2.1.52). Catalysed by hexosaminidase: nahA (SOD_c04210), chb (SOD_c11030).
* (Gal)1 (GlcNAc)2 (S)2 <=> (Gal)1 (GlcNAc)1 (S)1. G13073 + H2O <=> G01391 + N-Acetyl-D-glucosamine 6-sulfate (R07810, EC 3.2.1.52). Catalysed by hexosaminidase: nahA, chb.
* 7,8-Dihydroneopterin 3'-triphosphate <=> 6-Pyruvoyltetrahydropterin. 7,8-Dihydroneopterin 3'-triphosphate <=> 6-Pyruvoyltetrahydropterin + Triphosphate (R04286, EC 4.2.3.12). Catalysed by 6-pyruvoyltetrahydropterin/6-carboxytetrahydropterin synthase: queD.
* L-Tyrosine <=> Tyramine. L-Tyrosine <=> Tyramine + CO2 (R00736, EC 4.1.1.28). Catalysed by aromatic-L-amino-acid/L-tryptophan decarboxylase: ddc.
* Ammonia <=> L-Glutamine. ATP + L-Glutamate + Ammonia <=> ADP + Orthophosphate + L-Glutamine (R00253, EC 6.3.1.2). Catalysed by glutamine synthetase: glnA (SOD_c46800).
* (2R)-O-Phospho-3-sulfolactate <=> (2R)-3-Sulfolactate. (2R)-O-Phospho-3-sulfolactate + H2O <=> (2R)-3-Sulfolactate + Orthophosphate (R05789, EC 3.1.3.71). Catalysed by 2-phosphosulfolactate phosphatase: SOD_c21600.
* (2R)-3-Sulfolactate <=> 3-Sulfopyruvate. (2R)-3-Sulfolactate + NAD+ <=> 3-Sulfopyruvate + NADH + H+ (R07136, EC 1.1.1.37). Catalysed by malate dehydrogenase: mdh.
* L-Aspartate 4-semialdehyde <=> L-2,4-Diaminobutanoate. L-Glutamate + L-Aspartate 4-semialdehyde <=> 2-Oxoglutarate + L-2,4-Diaminobutanoate (R06977, EC 2.6.1.76). Catalysed by diaminobutyrate-2-oxoglutarate transaminase: dat (SOD_c22590).
* 4-Maleylacetoacetate <=> 4-Fumarylacetoacetate (R03181, EC 5.2.1.2). Catalysed by maleylacetoacetate isomerase: SOD_c45070.
* 3-Oxopropanoate <=> Acetyl-CoA. 3-Oxopropanoate + CoA + NAD+ <=> Acetyl-CoA + CO2 + NADH + H+ (R00705, EC 1.2.1.18, 1.2.1.27). Catalysed by malonate-semialdehyde dehydrogenase (acetylating) / methylmalonate-semialdehyde dehydrogenase: mmsA (SOD_c04770), iolA2 (SOD_c44610).
* 3-Oxopropanoate <=> Acetyl-CoA. 3-Oxopropanoate + CoA + NADP+ <=> Acetyl-CoA + CO2 + NADPH + H+ (R00706, EC 1.2.1.18). Catalysed by malonate-semialdehyde dehydrogenase (acetylating) / methylmalonate-semialdehyde dehydrogenase: mmsA, iolA2.
* O-Phospho-L-homoserine <=> L-Threonine. O-Phospho-L-homoserine + H2O <=> L-Threonine + Orthophosphate (R01466, EC 4.2.3.1). Catalysed by threonine synthase: thrC (SOD_c05580).
* Reduced FMN <=> FMN. Reduced FMN + NAD+ <=> FMN + NADH + H+ (R05705, EC 1.5.1.36, 1.5.1.41). Catalysed by flavin reductase (NADH): hpaC (SOD_c05030); NAD(P)H-flavin reductase: fre (SOD_c02100).
* 1-Dephospho-KDO2-lipid A <=> 1-PEtN-KDO2-lipid A. Phosphatidylethanolamine + 1-Dephospho-KDO2-lipid A <=> Diacylglycerol + 1-PEtN-KDO2-lipid A (R12202, EC 2.7.8.43). Catalysed by lipid A ethanolaminephosphotransferase: eptA (SOD_c20200).
* L-Serine <=> Pyruvate. L-Serine <=> Pyruvate + Ammonia (R00220, EC 4.3.1.17, 4.3.1.19). Catalysed by L-serine dehydratase: sdaB (SOD_c15000), sdaA (SOD_c26530); threonine dehydratase: tdcB1, SOD_c15090, ilvA.
* 8-Amino-7-(carboxyamino)nonanoate <=> Dethiobiotin. 8-Amino-7-(carboxyamino)nonanoate + ATP <=> Dethiobiotin + ADP + Orthophosphate (R12934, EC 6.3.3.3). Catalysed by dethiobiotin synthetase: bioD1, bioD.
* Decaprenol phosphate + UDP-N-acetyl-D-glucosamine <=> GlcNAc-pyrophosphoryldecaprenol. UDP-N-acetyl-D-glucosamine + Decaprenol phosphate <=> UMP + GlcNAc-pyrophosphoryldecaprenol (R12075, EC 2.7.8.35). Catalysed by UDP-GlcNAc:undecaprenyl-phosphate/decaprenyl-phosphate GlcNAc-1-phosphate transferase: wecA1 (SOD_c01170), wecA (SOD_c27220).
* 1D-myo-Inositol 3-phosphate <=> myo-Inositol. 1D-myo-Inositol 3-phosphate + H2O <=> myo-Inositol + Orthophosphate (R01187, EC 3.1.3.25). Catalysed by myo-inositol-1(or 4)-monophosphatase: suhB1 (SOD_c29370), suhB (SOD_c35620).
* 5-Hydroxy-L-tryptophan <=> Serotonin. 5-Hydroxy-L-tryptophan <=> Serotonin + CO2 (R02701, EC 4.1.1.28). Catalysed by aromatic-L-amino-acid/L-tryptophan decarboxylase: ddc.
* 3,4-Dihydroxy-L-phenylalanine <=> Dopamine. 3,4-Dihydroxy-L-phenylalanine <=> Dopamine + CO2 (R02080, EC 4.1.1.28). Catalysed by aromatic-L-amino-acid/L-tryptophan decarboxylase: ddc.
* 6-Phospho-D-gluconate <=> 2-Dehydro-3-deoxy-6-phospho-D-gluconate. 6-Phospho-D-gluconate <=> 2-Dehydro-3-deoxy-6-phospho-D-gluconate + H2O (R02036, EC 4.2.1.12). Catalysed by phosphogluconate dehydratase: edd (SOD_c43030).
* (S)-Malate <=> Pyruvate + CO2. (S)-Malate + NADP+ <=> Pyruvate + CO2 + NADPH + H+ (R00216, EC 1.1.1.40). Catalysed by malate dehydrogenase (oxaloacetate-decarboxylating)(NADP+): maeB (SOD_c33900).
* 2-Oxo-2,3-dihydrofuran-5-acetate <=> 3-Oxoadipate. 2-Oxo-2,3-dihydrofuran-5-acetate + H2O <=> 3-Oxoadipate (R02991, EC 3.1.1.24). Catalysed by 3-oxoadipate enol-lactonase: catD1 (SOD_c17950), catD (SOD_c28410).
* sn-Glycerol 3-phosphate <=> 1-Acyl-sn-glycerol 3-phosphate. sn-Glycerol 3-phosphate + Acyl-CoA <=> 1-Acyl-sn-glycerol 3-phosphate + CoA (R00851, EC 2.3.1.15). Catalysed by glycerol-3-phosphate O-acyltransferase: plsB (SOD_c42710).
* 1-Acyl-sn-glycerol 3-phosphate <=> Phosphatidate. Phosphatidate + CoA <=> 1-Acyl-sn-glycerol 3-phosphate + Acyl-CoA (R02241, EC 2.3.1.51). Catalysed by 1-acyl-sn-glycerol-3-phosphate acyltransferase: plsC (SOD_c40720).
* (S)-1-Pyrroline-5-carboxylate <=> L-Proline. L-Proline + NAD+ <=> (S)-1-Pyrroline-5-carboxylate + NADH + H+ (R01248, EC 1.5.1.2). Catalysed by pyrroline-5-carboxylate reductase: SOD_c31170, proC.
* 1,6-Anhydro-N-acetyl-beta-muramate <=> N-Acetylmuramic acid 6-phosphate. ATP + 1,6-Anhydro-N-acetyl-beta-muramate + H2O <=> ADP + N-Acetylmuramic acid 6-phosphate (R12755, EC 2.7.1.170). Catalysed by anhydro-N-acetylmuramic acid kinase: anmK (SOD_c20320).
* Prephenate <=> L-Arogenate. Oxaloacetate + L-Arogenate <=> L-Aspartate + Prephenate (R01731, EC 2.6.1.57). Catalysed by aromatic-amino-acid transaminase: tyrB1, tyrB.
* alpha-D-Glucose 6-phosphate <=> D-Glucose 1-phosphate. D-Glucose 1-phosphate <=> alpha-D-Glucose 6-phosphate (R00959, EC 5.4.2.2). Catalysed by phosphoglucomutase: pgm.
* L-Ornithine <=> D-Ornithine (R00672, EC 5.1.1.10). Catalysed by amino-acid racemase: ygeA.
* L-Arogenate <=> L-Phenylalanine. L-Arogenate <=> L-Phenylalanine + H2O + CO2 (R00691, EC 4.2.1.51, 4.2.1.91). Catalysed by cyclohexadienyl dehydratase: pheC; chorismate mutase / prephenate dehydratase: pheA1.
* N-Acetyl-D-glucosamine <=> N-Acetyl-D-glucosamine 6-phosphate. ATP + N-Acetyl-D-glucosamine <=> ADP + N-Acetyl-D-glucosamine 6-phosphate (R01201, EC 2.7.1.59). Catalysed by N-acetylglucosamine kinase: nagK (SOD_c18360).
* Nitrite <=> Ammonia. Ammonia + 3 NADP+ + 2 H2O <=> Nitrite + 3 NADPH + 3 H+ (R00789, EC 1.7.1.4). Catalysed by nitrite reductase [NAD(P)H]: nasB.
* UDP-glucuronate <=> UDP-D-galacturonate (R01385, EC 5.1.3.6). Catalysed by UDP-glucuronate 4-epimerase: SOD_c25480.
* Hexadecanoic acid <=> Palmitoyl-CoA. ATP + Hexadecanoic acid + CoA <=> AMP + Palmitoyl-CoA + Diphosphate (R01280, EC 6.2.1.3). Catalysed by long-chain-fatty-acid---CoA ligase: SOD_c06130, fadD (SOD_c26010).
